Atrazine degradation in Acinetobacter calcoaceticus (strain PHEA-2)
Subsystem of Path2Models BMID000000141987, a genome-scale metabolic model of Acinetobacter calcoaceticus (strain PHEA-2). It holds 3 reactions and 8 genes.
The model assigns no subsystems; reactions are grouped by the KEGG pathway of their KEGG reaction, so a group may be only a fragment of its pathway. Arrows are two-way because the pipeline did not curate directions.

- 3 H(+) + urea-1-carboxylate + H2O <=> 2 CO(2) + 2 NH4(+) in the intracellular. urea-1-carboxylate amidohydrolase (EC 3.5.1.54), encoded by MetaCyc_GH86_624_MONOMER.
- 2 H(+) + urea + H2O <=> CO(2) + 2 NH4(+) in the intracellular. Urea amidohydrolase (EC 3.5.1.5), encoded by ureA [BDGL_000293] or ureB [BDGL_000294] or ureC [BDGL_000296] or MetaCyc_GH86_300_MONOMER or MetaCyc_GH86_301_MONOMER or MetaCyc_GH86_303_MONOMER.
- H2O + cyanamide <=> urea in the intracellular. urea hydro-lyase (cyanamide-forming) (EC 4.2.1.69), encoded by MetaCyc_GH86_589_MONOMER.